One subsystem of Model Exported from COBRA Toolbox (emilpaulitz/PCM), a genome-scale metabolic model of an organism or community that the file does not name: 7 reactions and 7 genes.

1. 13-lipoperoxidase, EC 1.13.11.12
   O2, oxygen [chloroplast] + [FA0101] FA 18:3(9Z,12Z,15Z) [chloroplastMembrane] + 0.381636 prot_G00289 [chloroplast] → [FA0200] FA 18:3;O2 [(9Z,11E,15Z)-(13S)-Hydroperoxyoctadeca-9,11,15-trienoate] [chloroplastMembrane]
   Genes: ATBur_0_1G60060

2. Allene oxide synthase, EC 4.2.1.92
   [FA0200] FA 18:3;O2 [(9Z,11E,15Z)-(13S)-Hydroperoxyoctadeca-9,11,15-trienoate] [chloroplastMembrane] + 0.0252128 prot_G01306 [chloroplast] → [FA0200] FA 18:4;O [(9Z)-(13S)-12,13-Epoxyoctadeca-9,11,15-trienoate] [chloroplastMembrane] + H2O, water [chloroplast]
   Genes: ATBur_0_5G41930

3. Allene oxide cyclase, EC 5.3.99.6
   [FA0200] FA 18:4;O [(9Z)-(13S)-12,13-Epoxyoctadeca-9,11,15-trienoate] [chloroplastMembrane] + 0.0860815 prot_G00870 [chloroplast] → [FA0201] FA 18:4;O [(15Z)-12-Oxophyto-10,15-dienoate] [chloroplastMembrane]
   Genes: ATBur_0_3G34750

4. Allene oxide cyclase, EC 5.3.99.6
   [FA0200] FA 18:4;O [(9Z)-(13S)-12,13-Epoxyoctadeca-9,11,15-trienoate] [chloroplastMembrane] + 0.0854074 prot_G00811 [chloroplast] → [FA0201] FA 18:4;O [(15Z)-12-Oxophyto-10,15-dienoate] [chloroplastMembrane]
   Genes: ATBur_0_3G34760

5. Allene oxide cyclase, EC 5.3.99.6
   [FA0200] FA 18:4;O [(9Z)-(13S)-12,13-Epoxyoctadeca-9,11,15-trienoate] [chloroplastMembrane] + 0.0878963 prot_G00923 [chloroplast] → [FA0201] FA 18:4;O [(15Z)-12-Oxophyto-10,15-dienoate] [chloroplastMembrane]
   Genes: ATBur_0_3G34770

6. 13-lipoperoxidase, EC 1.13.11.12
   O2, oxygen [chloroplast] + [FA0101] FA 18:3(9Z,12Z,15Z) [chloroplastMembrane] + 0.382487 prot_G00367 [chloroplast] → [FA0200] FA 18:3;O2 [(9Z,11E,15Z)-(13S)-Hydroperoxyoctadeca-9,11,15-trienoate] [chloroplastMembrane]
   Genes: ATBur_0_1G64730

7. 13-lipoperoxidase, EC 1.13.11.12
   O2, oxygen [chloroplast] + [FA0101] FA 18:3(9Z,12Z,15Z) [chloroplastMembrane] + 0.372266 prot_G00674 [chloroplast] → [FA0200] FA 18:3;O2 [(9Z,11E,15Z)-(13S)-Hydroperoxyoctadeca-9,11,15-trienoate] [chloroplastMembrane]
   Genes: ATBur_0_3G41120

Genes: ATBur_0_5G41930, ATBur_0_3G34750, ATBur_0_3G34760, ATBur_0_3G34770, ATBur_0_1G60060, ATBur_0_1G64730, ATBur_0_3G41120

Subsystem: MetaCyc:jasmonic acid biosynthesis